# Propanoate metabolism - Shewanella baltica OS155
KEGG pathway sbl00640
Organism: Shewanella baltica OS155 (Prokaryotes > Bacteria > other Gammaproteobacteria > Shewanella)
Derived from the reference map by orthology, which does not show that the pathway is active here.
Class: Metabolism > Carbohydrate metabolism

[Methylcitrate cycle (module M00982, complete in this genome)]
Step 1: Oxaloacetate + Propanoyl-CoA <=> 2-Methylcitrate. 2-Methylcitrate + CoA <=> Propanoyl-CoA + Oxaloacetate + H2O (R00931, EC 2.3.3.5). Catalysed by 2-methylcitrate synthase: Sbal_4048.
Step 2: 2-Methylcitrate => 2-Methyl-trans-aconitate. 2-Methylcitrate <=> 2-Methyl-trans-aconitate + H2O (R11263, EC 4.2.1.117). Catalysed by 2-methylcitrate dehydratase (2-methyl-trans-aconitate forming): Sbal_4049.
Step 3: 2-Methyl-trans-aconitate <=> (Z)-But-2-ene-1,2,3-tricarboxylate (R11264, EC 5.3.3.-). Catalysed by 2-methylaconitate isomerase: Sbal_4050.
Step 4: (Z)-But-2-ene-1,2,3-tricarboxylate <=> (2S,3R)-3-Hydroxybutane-1,2,3-tricarboxylate. (2S,3R)-3-Hydroxybutane-1,2,3-tricarboxylate <=> (Z)-But-2-ene-1,2,3-tricarboxylate + H2O (R04425, EC 4.2.1.99). Catalysed by aconitate hydratase 2 / 2-methylisocitrate dehydratase: Sbal_3905.
Step 5: (2S,3R)-3-Hydroxybutane-1,2,3-tricarboxylate <=> Succinate. (2S,3R)-3-Hydroxybutane-1,2,3-tricarboxylate <=> Pyruvate + Succinate (R00409, EC 4.1.3.30). Catalysed by isocitrate/methylisocitrate lyase: Sbal_1317; methylisocitrate lyase: Sbal_4047.
Step 6: Succinate => Fumarate. Quinone + Succinate <=> Hydroquinone + Fumarate (R02164, EC 1.3.5.1). Catalysed by succinate dehydrogenase flavoprotein subunit: Sbal_2517; succinate dehydrogenase iron-sulfur subunit: Sbal_2516; succinate dehydrogenase cytochrome b subunit: Sbal_2519; succinate dehydrogenase membrane anchor subunit: Sbal_2518.
Step 7: Fumarate => (S)-Malate. (S)-Malate <=> Fumarate + H2O (R01082, EC 4.2.1.2). Catalysed by fumarate hydratase, class I: Sbal_1918; fumarate hydratase, class II: Sbal_3801.
Step 8: (S)-Malate => Oxaloacetate. (S)-Malate + NAD+ <=> Oxaloacetate + NADH + H+ (R00342, EC 1.1.1.37). Catalysed by malate dehydrogenase: Sbal_0609.

[Further reactions]
- Propenoyl-CoA <=> 3-Hydroxypropionyl-CoA. 3-Hydroxypropionyl-CoA <=> Propenoyl-CoA + H2O (R03045, EC 4.2.1.17). Catalysed by 3-hydroxyacyl-CoA dehydrogenase / enoyl-CoA hydratase / 3-hydroxybutyryl-CoA epimerase: Sbal_2760; 3-hydroxyacyl-CoA dehydrogenase / enoyl-CoA hydratase / 3-hydroxybutyryl-CoA epimerase / enoyl-CoA isomerase: Sbal_0021.
- 3-Oxopropanoate => Acetyl-CoA. 3-Oxopropanoate + CoA + NAD+ <=> Acetyl-CoA + CO2 + NADH + H+ (R00705, EC 1.2.1.18, 1.2.1.27). Catalysed by malonate-semialdehyde dehydrogenase (acetylating) / methylmalonate-semialdehyde dehydrogenase: Sbal_1091, Sbal_1496.
- 3-Oxopropanoate => Acetyl-CoA. 3-Oxopropanoate + CoA + NADP+ <=> Acetyl-CoA + CO2 + NADPH + H+ (R00706, EC 1.2.1.18). Catalysed by malonate-semialdehyde dehydrogenase (acetylating) / methylmalonate-semialdehyde dehydrogenase: Sbal_1091, Sbal_1496.
- Propanoyl-CoA <=> Propionyladenylate. Propionyladenylate + CoA <=> AMP + Propanoyl-CoA (R00926, EC 6.2.1.1, 6.2.1.17). Catalysed by acetyl-CoA synthetase: Sbal_1752; propionyl-CoA synthetase: Sbal_2826.
- Propionyladenylate <=> Propanoate. ATP + Propanoate <=> Diphosphate + Propionyladenylate (R01354, EC 6.2.1.1, 6.2.1.17). Catalysed by acetyl-CoA synthetase: Sbal_1752; propionyl-CoA synthetase: Sbal_2826.
- Propanoyl phosphate <=> Propanoyl-CoA. Propanoyl-CoA + Orthophosphate <=> Propanoyl phosphate + CoA (R00921, EC 2.3.1.8). Catalysed by phosphate acetyltransferase: Sbal_2675.
- 2-Oxobutanoate <=> Propanoyl-CoA. 2-Oxobutanoate + CoA <=> Propanoyl-CoA + Formate (R06987, EC 2.3.1.54). Catalysed by formate C-acetyltransferase: Sbal_2671.
- Thiamin diphosphate + 2-Oxobutanoate => 2-(alpha-Hydroxypropyl)thiamine diphosphate. 2-Oxobutanoate + Thiamin diphosphate <=> 2-(alpha-Hydroxypropyl)thiamine diphosphate + CO2 (R10996, EC 1.2.4.4). Catalysed by 2-oxoisovalerate dehydrogenase E1 component subunit alpha: Sbal_2222, Sbal_4508; 2-oxoisovalerate dehydrogenase E1 component subunit beta: Sbal_2221, Sbal_4507.
- 2-(alpha-Hydroxypropyl)thiamine diphosphate + Enzyme N6-(lipoyl)lysine <=> Enzyme N6-(S-propyldihydrolipoyl)lysine + Thiamin diphosphate (R10997, EC 1.2.4.4). Catalysed by 2-oxoisovalerate dehydrogenase E1 component subunit alpha: Sbal_2222, Sbal_4508; 2-oxoisovalerate dehydrogenase E1 component subunit beta: Sbal_2221, Sbal_4507.
- Enzyme N6-(S-propyldihydrolipoyl)lysine => Enzyme N6-(dihydrolipoyl)lysine + Propanoyl-CoA. Propanoyl-CoA + Enzyme N6-(dihydrolipoyl)lysine <=> CoA + Enzyme N6-(S-propyldihydrolipoyl)lysine (R10998, EC 2.3.1.168). Catalysed by 2-oxoisovalerate dehydrogenase E2 component (dihydrolipoyl transacylase): Sbal_2220, Sbal_4506.
- Enzyme N6-(dihydrolipoyl)lysine => Enzyme N6-(lipoyl)lysine. Enzyme N6-(dihydrolipoyl)lysine + NAD+ <=> Enzyme N6-(lipoyl)lysine + NADH + H+ (R07618, EC 1.8.1.4). Catalysed by dihydrolipoyl dehydrogenase: Sbal_3911.
- Propanoate <=> Propanoyl phosphate. ATP + Propanoate <=> ADP + Propanoyl phosphate (R01353, EC 2.7.2.1). Catalysed by acetate kinase: Sbal_2674.
- Propenoyl-CoA => Propanoyl-CoA. Propanoyl-CoA + NADP+ <=> Propenoyl-CoA + NADPH + H+ (R00919, EC 1.3.1.-). Catalysed by acrylyl-CoA reductase (NADPH): Sbal_0250.
- 3-Oxopropanoate <=> beta-Alanine. L-Alanine + 3-Oxopropanoate <=> Pyruvate + beta-Alanine (R00907, EC 2.6.1.18). Catalysed by beta-alanine--pyruvate transaminase: Sbal_1092.
- beta-Alanine <=> 3-Oxopropanoate. beta-Alanine + 2-Oxoglutarate <=> 3-Oxopropanoate + L-Glutamate (R00908, EC 2.6.1.19). Catalysed by 4-aminobutyrate aminotransferase / (S)-3-amino-2-methylpropionate transaminase / 5-aminovalerate transaminase: Sbal_1114.
- Acetyl-CoA => Malonyl-CoA. ATP + Acetyl-CoA + HCO3- <=> ADP + Orthophosphate + Malonyl-CoA (R00742, EC 6.4.1.2). Catalysed by acetyl-CoA carboxylase biotin carboxyl carrier protein: Sbal_0469.
- (S)-Methylmalonate semialdehyde => Propanoyl-CoA. (S)-Methylmalonate semialdehyde + CoA + NAD+ <=> Propanoyl-CoA + CO2 + NADH + H+ (R00935, EC 1.2.1.27). Catalysed by malonate-semialdehyde dehydrogenase (acetylating) / methylmalonate-semialdehyde dehydrogenase: Sbal_1091, Sbal_1496.
- Succinate <=> Succinyl-CoA. ATP + Succinate + CoA <=> ADP + Orthophosphate + Succinyl-CoA (R00405, EC 6.2.1.5). Catalysed by succinyl-CoA synthetase alpha subunit: Sbal_2512; succinyl-CoA synthetase beta subunit: Sbal_2513.
- Methylglyoxal => Hydroxyacetone. Methylglyoxal + NADPH + H+ <=> Hydroxyacetone + NADP+ (R02528, EC 1.1.1.-). Catalysed by NADP-dependent alcohol dehydrogenase: Sbal_0271.
- Hydroxyacetone => Propane-1,2-diol. Propane-1,2-diol + NAD+ <=> Hydroxyacetone + NADH + H+ (R10717, EC 1.1.1.6). Catalysed by glycerol dehydrogenase: Sbal_3356.
- (S)-Lactaldehyde <=> Methylglyoxal. (S)-Lactaldehyde + NAD+ <=> Methylglyoxal + NADH + H+ (R10715, EC 1.1.1.6). Catalysed by glycerol dehydrogenase: Sbal_3356.

[Modules complete in this genome]
- Methylcitrate cycle (M00982)
